One subsystem of Thiobacillus_denitrificans_ATCC_25259_SEED_model (yw595/SEED), a genome-scale metabolic model of Thiobacillus denitrificans ATCC 25259: 8 reactions and 14 genes.

reaction | equation | compartment | EC | gene rule | PMID
chorismate pyruvate-lyase (4-hydroxybenzoate-forming) | Chorismate => Pyruvate + 4-Hydroxybenzoate | cytosol | 4.1.3.40 | peg.25 | -
Hydroxybenzoate octaprenyltransferase | 4-Hydroxybenzoate + Farnesylfarnesylgeraniol => PPi + 3-Octaprenyl-4-hydroxybenzoate | cytosol | 2.5.1.- | peg.24 | -
Octaprenyl-hydroxybenzoate decarboxylase | H+ + 3-Octaprenyl-4-hydroxybenzoate => CO2 + 2-Octaprenylphenol | cytosol | 4.1.1.- | (peg.1003) or (peg.210) | -
rxn03394 | NADPH + O2 + H+ + 2-Octaprenylphenol => H2O + NADP + 2-Octaprenyl-6-hydroxyphenol | cytosol | 1.14.13.- | (peg.200) or (peg.661) | -
2-octaprenyl-6-hydroxyphenol methylase | S-Adenosyl-L-methionine + 2-Octaprenyl-6-hydroxyphenol <=> S-Adenosyl-homocysteine + H+ + 2-Octaprenyl-6-methoxyphenol | cytosol | 2.1.1.64 | (peg.1076) or (peg.536) | -
2-octaprenyl-6-methoxyphenol hydroxylase | O2 + 2-Octaprenyl-6-methoxyphenol => H2O + 2-Octaprenyl-6-methoxy-1,4-benzoquinone | cytosol | - | peg.1728 | -
rxn03397 | S-Adenosyl-L-methionine + 2-Octaprenyl-6-methoxy-1,4-benzoquinone => S-Adenosyl-homocysteine + H+ + 2-Octaprenyl-3-methyl-6-methoxy-1,4-benzoquinone | cytosol | 2.1.1.- | (peg.1428) or (peg.2362) or (peg.243) | -
2-Octaprenyl-3-methyl-6-methoxy-1,4-benzoquinone ,NADPH2:oxygen | NADPH + O2 + 2-Octaprenyl-3-methyl-6-methoxy-1,4-benzoquinone => H2O + NADP + 2-Octaprenyl-3-methyl-5-hydroxy-6-methoxy-1,4-benzoquinone | cytosol | 1.14.13.- | (peg.1698) or (peg.1727) | -

Subsystem: Ubiquinone Biosynthesis